One subsystem of AGORA2 Acinetobacter haemolyticus TG19599, a genome-scale metabolic model of Acinetobacter haemolyticus TG19599, version 2.01: 5 reactions and 4 genes.

1. salicylate,NADH:oxygen oxidoreductase, EC 1.14.13.1
   4-Hydroxymethylsalicylate + 2 H+ + NADH + O2 → 4-Hydroxymethylcatechol + CO2 + H2O + NAD+  (cytosol)
   Genes: B793_RS0112170

2. salicylate,NADH:oxygen oxidoreductase, EC 1.14.13.1
   2 H+ + m-Cresotic acid + NADH + O2 → 4-Methylcatechol + CO2 + H2O + NAD+  (cytosol)
   Genes: B793_RS0112170

3. Spore photoproduct lyase (EC 4.1.99.-)
   2-Methylnaphthalene + Fumarate → Naphthyl-2-methyl-succinic acid  (cytosol)
   Genes: ribBA [WP_004637205.1] or ribB [WP_005081497.1]

4. Acetyl-CoA:acetoacetyl-CoA transferase, alpha subunit (EC 2.8.3.8), EC 2.8.3.-
   Naphthyl-2-methyl-succinic acid + Succinyl-CoA ⇌ Naphthyl-2-methyl-succinyl-CoA + Succinate  (cytosol)
   Genes: B793_RS0109345 and unknown gene

5. salicylate,NADH:oxygen oxidoreductase, EC 1.14.13.1
   3-Methylsalicylate + 2 H+ + NADH + O2 → 3-Methylcatechol + CO2 + H2O + NAD+  (cytosol)
   Genes: B793_RS0112170

Subsystem: Naphthalene degradation